The Consensus Genome-Scale Metabolic Model of Yeast (hongzhonglu/digital_cell_course): Reactions with no subsystem (part 1 of 11)
Organism: Saccharomyces cerevisiae S288C
1876 reactions and 389 genes.

- UDP-D-glucose [cytoplasm] => (1->6)-beta-D-glucan [cell envelope] + H+ [cytoplasm] + UDP [cytoplasm]. 1,6-beta-glucan synthase, encoded by SKN1 or KRE6. PMID 8321211.
- 0.748515 (1->3)-beta-D-glucan [cell envelope] + 0.250092 (1->6)-beta-D-glucan [cell envelope] + 0.361415 glycogen [cytoplasm] + 0.71094 mannan [cytoplasm] + 0.138276 trehalose [cytoplasm] => carbohydrate [cytoplasm]. carbohydrate pseudoreaction, no gene assigned.
- 55.3 ATP + 55.3 H2O + lipid + protein + carbohydrate + RNA + DNA + cofactor + ion => 55.3 ADP + biomass + 55.3 H+ + 55.3 phosphate in the cytoplasm. biomass pseudoreaction, no gene assigned.
- 3-hexaprenyl-4-hydroxybenzoic acid + 0.5 oxygen => 3-hexaprenyl-4,5-dihydroxybenzoic acid in the cytoplasm. 3-hexaprenyl-4,5-dihydroxybenzoate hydroxylase, encoded by YAH1 or ARH1. PMID 15792955.
- 3-hexaprenyl-4,5-dihydroxybenzoic acid [cytoplasm] <=> 3-hexaprenyl-4,5-dihydroxybenzoic acid [mitochondrion]. 3-hexaprenyl-4,5-dihydroxybenzoate transport, no gene assigned. PMID 11583838.
- 3-hexaprenyl-4-hydroxy-5-methoxybenzoic acid + H+ => 2-hexaprenyl-6-methoxyphenol + CO2 in the mitochondrion. 3-hexaprenyl-4-hydroxy-5-methoxybenzoate decarboxylase, encoded by PAD1 and FDC1. PMID 15792955.
- 4-amino-4-deoxychorismate => 4-aminobenzoate + H+ + pyruvate in the cytoplasm. 4-aminobenzoate synthase (EC 4.1.3.38), encoded by ABZ2.
- 4-aminobenzoate [cytoplasm] <=> 4-aminobenzoate [extracellular]. 4-aminobenzoate transport, no gene assigned.
- 4-aminobenzoate [cytoplasm] <=> 4-aminobenzoate [mitochondrion]. 4-aminobenzoate transport, no gene assigned.
- (R)-lactate [cytoplasm] + pyruvate [mitochondrion] <=> (R)-lactate [mitochondrion] + pyruvate [cytoplasm]. D-lactate/pyruvate antiport, no gene assigned. PMID 14871487.
- H+ [extracellular] + pyruvate [extracellular] <=> H+ [cytoplasm] + pyruvate [cytoplasm]. pyruvate transport, encoded by JEN1.
- H+ [cytoplasm] + pyruvate [cytoplasm] => H+ [mitochondrion] + pyruvate [mitochondrion]. pyruvate transport, encoded by (MPC1 and MPC3) or (MPC1 and MPC2). PMID 22628558.
- 4-hydroxy-4-methyl-2-oxoglutarate <=> 2 pyruvate in the cytoplasm. 4-hydroxy-4-methyl-2-oxoglutarate pyruvate-lyase (pyruvate-forming) (EC 4.1.3.17, 4.1.1.3), encoded by YER010C. added after new annotation (PR #142)
- 2-oxoglutarate + L-alanine <=> L-glutamate + pyruvate in the cytoplasm. L-Alanine:2-oxoglutarate aminotransferase (EC 2.6.1.2), encoded by ALT2. added after new annotation (PR #142)
- 4-methylthio-2-oxobutanoate + L-glutamate => 2-oxoglutarate + L-methionine in the cytoplasm. 2-keto-4-methylthiobutyrate transamination, encoded by BAT1 or BAT2 or ARO8 or ARO9. PMID 14506228.
- 2-oxoglutarate + oxygen + taurine => aminoacetaldehyde + CO2 + H+ + succinate + sulphite in the cytoplasm. taurine dioxygenase (EC 1.14.11.-), encoded by JLP1. PMID 10482536.
- FADH2 + fumarate <=> FAD + succinate in the cytoplasm. soluble fumarate reductase (EC 1.3.1.6), encoded by FRD1. PMID 22672422.
- FMNH2 + fumarate <=> FMN + succinate in the cytoplasm. fumarate reductase (FMN) (EC 1.3.1.6), encoded by FRD1. PMID 22672422, 12393208.
- FMN + H+ + NADH => FMNH2 + NAD in the cytoplasm. FMN reductase (EC 1.5.1.39), encoded by LOT6. PMID 15184374.
- FMNH2 + oxygen + Ethylnitronate <=> acetaldehyde + FMN + 2 H+ + H2O + Nitrite in the cytoplasm. ethylnitronate:oxygen 2-oxidoreductase (nitrite-forming) (EC 1.13.12.16), encoded by YJR149W. added after new annotation (PR #142)
- acetaldehyde [mitochondrion] <=> acetaldehyde [cytoplasm]. acetaldehyde transport, no gene assigned.
- acetaldehyde [extracellular] <=> acetaldehyde [cytoplasm]. acetaldehyde transport, no gene assigned.
- FMN + H+ + NADPH => FMNH2 + NADP(+) in the cytoplasm. FMN reductase (EC 1.5.1.39), encoded by LOT6. PMID 15184374.
- FMNH2 + oxygen + 2-hydroxyethane-1-sulfonate => FMN + glycolaldehyde + H+ + H2O + sulphite in the cytoplasm. FMNH2-dependent alkanesulfonate monooxygenase (EC 1.14.14.5), no gene assigned. added after the Biolog update (PR #149); rhea:29715;2-hydroxyethane-1-sulfonate_S Source
- FMN + H2O <=> phosphate + riboflavin in the cytoplasm. riboflavin-5-phosphate phosphohydrolase (EC 3.1.3.2), encoded by DIA3. added after new annotation (PR #142)
- riboflavin [cytoplasm] => riboflavin [mitochondrion]. riboflavin transport, no gene assigned.
- 0.00019 CoA + 1e-05 FAD + 0.00265 NAD + 0.00015 NADH + 0.00057 NADP(+) + 0.0027 NADPH + 0.00099 riboflavin + 1.2e-06 TDP + 6.34e-05 THF + 1e-06 heme a => cofactor in the cytoplasm. cofactor pseudoreaction, no gene assigned. added for BiomassUpdate (PR #174)
- glycolaldehyde [cytoplasm] <=> glycolaldehyde [mitochondrion]. glycoaldehyde transport, no gene assigned.
- glycolaldehyde [extracellular] <=> glycolaldehyde [cytoplasm]. glycoaldehyde transport, no gene assigned.
- sulphite [cytoplasm] => sulphite [extracellular]. sulfite transport, encoded by SSU1. PMID 10870099.
- D-arabinose + NADP(+) => D-arabinono-1,4-lactone + H+ + NADPH in the cytoplasm. D-arabinose 1-dehydrogenase (NADP) (EC 1.1.1.117), encoded by ARA1.
- D-arabinono-1,4-lactone + oxygen <=> dehydro-D-arabinono-1,4-lactone + hydrogen peroxide in the cytoplasm. D-arabinono-1,4-lactone oxidase (EC 1.1.3.37), encoded by ALO1. PMID 10508108.
- NADP(+) [cytoplasm] <=> NADP(+) [endoplasmic reticulum]. NADP(+) transport, no gene assigned.
- NADP(+) [cytoplasm] <=> NADP(+) [endoplasmic reticulum membrane]. NADP(+) transport, cytoplasm-ER membrane, no gene assigned.
- NADP(+) [cytoplasm] <=> NADP(+) [lipid particle]. NADP(+) transport, cytoplasm-lipid particle, no gene assigned.
- H+ + NADPH + 2 quinone <=> NADP(+) + 2 1,4-benzosemiquinone in the cytoplasm. NADPH2:quinone oxidoreductase (EC 1.6.5.5), encoded by ZTA1. added after new annotation (PR #142)
- NADP(+) + (S)-benzoin <=> H+ + NADPH + benzil in the cytoplasm. Benzil reductase ((S)-benzoin forming) IRC24 (EC 1.1.1.320) (Increased recombination centers protein 24), encoded by IRC24. added after new annotation (PR #142)
- NADPH [cytoplasm] + 2 iron(3+) [extracellular] <=> H+ [cytoplasm] + 2 iron(2+) [cytoplasm] + NADP(+) [cytoplasm]. Fe(II):NADP+ oxidoreductase (EC 1.16.1.7), encoded by FRE8 or FRE2 or FRE1 or FRE4 or FRE7 or FRE3 or FRE5. added after new annotation (PR #142)
- iron(2+) [cytoplasm] => iron(2+) [mitochondrion]. iron (II) transport, no gene assigned. PMID 9660806.
- 4 H+ + 4 iron(2+) + oxygen <=> 2 H2O + 4 iron(3+) in the mitochondrion. Fe(II):oxygen oxidoreductase; Fe2+:oxygen oxidoreductase (EC 1.16.3.1), encoded by YFH1. added after new annotation (PR #142)
- NADPH [cytoplasm] + 2 iron(3+) [vacuole] <=> H+ [cytoplasm] + 2 iron(2+) [cytoplasm] + NADP(+) [cytoplasm]. Fe(II):NADP+ oxidoreductase (EC 1.16.1.7), encoded by FRE6. added after new annotation (PR #142)
- 3.04e-05 iron(2+) + 0.00363 potassium + 0.00397 sodium + 0.02 sulphate + 0.00129 chloride + 0.00273 Mn(2+) + 0.000748 Zn(2+) + 0.000217 Ca(2+) + 0.00124254 Mg(2+) + 0.000659 Cu2(+) => ion in the cytoplasm. ion pseudoreaction, no gene assigned. added for BiomassUpdate (PR #174)
- 4-aminobutanal + H2O + NADP(+) <=> gamma-aminobutyrate + 2 H+ + NADPH in the cytoplasm. 4-Aminobutyraldehyde:NAD+ oxidoreductase (EC 1.2.1.3), encoded by HFD1. added after new annotation (PR #142)
- gamma-aminobutyrate [cytoplasm] <=> gamma-aminobutyrate [mitochondrion]. 4-aminobutyrate transport, no gene assigned.
- NADP(+) + pyridoxine <=> H+ + NADPH + pyridoxal in the cytoplasm. Pyridoxine:NADP+ 4-oxidoreductase (EC 1.1.1.65), encoded by YPR127W. added after new annotation (PR #142)
- ATP + pyridoxal => ADP + H+ + pyridoxal 5'-phosphate in the cytoplasm. pyridoxal kinase, encoded by BUD17.
- glyceraldehyde 3-phosphate + L-glutamine + aldehydo-D-ribose 5-phosphate <=> H+ + 3 H2O + L-glutamate + phosphate + pyridoxal 5'-phosphate in the cytoplasm. D-ribose 5-phosphate,D-glyceraldehyde 3-phosphate pyridoxal 5-phosphate-lyase (glutamine-hydrolyzing) (EC 4.3.3.6, 3.5.1.2), encoded by SNO3 or SNO2. added after new annotation (PR #142)
- L-aspartate [mitochondrion] + L-glutamate [cytoplasm] => L-aspartate [cytoplasm] + L-glutamate [mitochondrion]. aspartate-glutamate transporter, encoded by AGC1. PMID 14622413.
- H+ [extracellular] + L-aspartate [extracellular] <=> H+ [cytoplasm] + L-aspartate [cytoplasm]. L-aspartate transport, encoded by AGP3 or GAP1 or DIP5.
- L-aspartate [cytoplasm] + L-glutamate [peroxisome] <=> L-aspartate [peroxisome] + L-glutamate [cytoplasm]. aspartate-glutamate transporter, no gene assigned.
- L-glutamate [cytoplasm] => L-glutamate [mitochondrion]. L-glutamate transport, encoded by AGC1. PMID 14622413.
- H+ [extracellular] + L-glutamate [extracellular] <=> H+ [cytoplasm] + L-glutamate [cytoplasm]. L-glutamate transport, encoded by AGP1 or AGP3 or GAP1 or DIP5.
- L-glutamate [cytoplasm] <=> L-glutamate [nucleus]. L-glutamate transport, no gene assigned.
- D-ribulose 5-phosphate + glyceraldehyde 3-phosphate + L-glutamine <=> H+ + 3 H2O + L-glutamate + phosphate + pyridoxal 5'-phosphate in the cytoplasm. D-ribulose 5-phosphate,D-glyceraldehyde 3-phosphate pyridoxal 5-phosphate-lyase (EC 4.3.3.6, 3.5.1.2), encoded by SNZ3 or SNZ2. added after new annotation (PR #142)
- 2-oxobutanoate + L-glutamate <=> 2-oxoglutarate + 2-aminobutanoate in the cytoplasm. 2-aminobutanoate:2-oxoglutarate aminotransferase (EC 2.6.1.42), no gene assigned. added after the Biolog update (PR #149); bigg:RE2034C;2-aminobutanoate_N Source
- 2-oxoadipic acid [mitochondrion] + 2-oxoglutarate [cytoplasm] <=> 2-oxoadipic acid [cytoplasm] + 2-oxoglutarate [mitochondrion]. 2-oxoadipate and 2-oxoglutarate transport, encoded by ODC2 or ODC1. PMID 16844075, 11013234.
- 2-oxoglutarate [cytoplasm] + citrate [mitochondrion] <=> 2-oxoglutarate [mitochondrion] + citrate [cytoplasm]. AKG transporter, mitochonrial, encoded by YHM2. PMID 20371607.
- (S)-malate [cytoplasm] + 2-oxoglutarate [mitochondrion] => (S)-malate [mitochondrion] + 2-oxoglutarate [cytoplasm]. oxoglutarate/malate exchange, encoded by ODC2 or ODC1. PMID 16844075.
- (S)-malate [mitochondrion] + citrate [cytoplasm] <=> (S)-malate [cytoplasm] + citrate [mitochondrion]. citrate transport, encoded by CTP1.
- (S)-malate [cytoplasm] + phosphate [mitochondrion] => (S)-malate [mitochondrion] + phosphate [cytoplasm]. malate transport, encoded by DIC1.
- (S)-malate [extracellular] + 2-oxoglutarate [cytoplasm] <=> (S)-malate [cytoplasm] + 2-oxoglutarate [extracellular]. alpha-ketoglutarate/malate transporter, no gene assigned.
- (S)-malate [cytoplasm] + citrate [peroxisome] <=> (S)-malate [peroxisome] + citrate [cytoplasm]. citrate/malate antiport, no gene assigned.
- (S)-malate [peroxisome] + oxaloacetate [cytoplasm] <=> (S)-malate [cytoplasm] + oxaloacetate [peroxisome]. malate/oxaloacetate shuttle, no gene assigned.
- (S)-malate [extracellular] <=> (S)-malate [cytoplasm]. L-malate transport, no gene assigned.
- citrate [cytoplasm] + phosphoenolpyruvate [mitochondrion] <=> citrate [mitochondrion] + phosphoenolpyruvate [cytoplasm]. citrate transport, encoded by CTP1.
- citrate [cytoplasm] + isocitrate [mitochondrion] <=> citrate [mitochondrion] + isocitrate [cytoplasm]. citrate transport, encoded by CTP1.
- citrate <=> isocitrate in the mitochondrion. citrate hydroxymutase (EC 4.2.1.-), encoded by ACO2. added after new annotation (PR #142)
- citrate [cytoplasm] + isocitrate [peroxisome] <=> citrate [peroxisome] + isocitrate [cytoplasm]. citrate/isocitrate antiport, no gene assigned.
- H+ [extracellular] + phosphoenolpyruvate [extracellular] <=> H+ [cytoplasm] + phosphoenolpyruvate [cytoplasm]. Phosphoenolpyruvate transport in via proton symport, no gene assigned. added after the Biolog update (PR #149); seed:rxn05630;phosphoenolpyruvate_P Source
- citrate [extracellular] <=> citrate [cytoplasm]. citrate transport, no gene assigned.
- 2-oxoglutarate [extracellular] <=> 2-oxoglutarate [cytoplasm]. 2-oxoglutarate transport, no gene assigned.
- 2-oxoglutarate [cytoplasm] <=> 2-oxoglutarate [nucleus]. 2-oxoglutarate transport, no gene assigned.
- 2-oxoglutarate [cytoplasm] <=> 2-oxoglutarate [peroxisome]. AKG transporter, peroxisome, no gene assigned.
- H2O + N-(4-oxoglutarate)-L-cysteinylglycine <=> 2-oxoglutarate + L-cysteinylglycine in the cytoplasm. Deaminated glutathione amidase (dGSH amidase) (EC 3.5.1.-) (Nitrilase homolog 1), encoded by NIT2. added after new annotation (PR #142)
- H2O + 2-Oxoglutaramate <=> 2-oxoglutarate + ammonium in the cytoplasm. Monoamide of a dicarboxylic acid amidohydrolase (EC 3.5.1.3), encoded by NIT3. added after new annotation (PR #142)
- NAD + 2-hydroxyglutarate <=> 2-oxoglutarate + H+ + NADH in the cytoplasm. phosphoglycerate dehydrogenase (EC 1.1.1.95), no gene assigned. metabolites observed in metabolomics data (PR #156)
- 2-oxoglutarate + beta-alanine <=> L-glutamate + 3-oxopropanoate in the cytoplasm. beta-alanine:2-oxoglutarate aminotransferase (EC 2.6.1.19, 2.6.1.55), no gene assigned. metabolites observed in metabolomics data (PR #156)
- CoA + NAD + 3-oxopropanoate => acetyl-CoA + CO2 + NADH in the cytoplasm. 3-Oxopropanoate:NAD+ oxidoreductase (decarboxylating, CoA-acetylating) (EC 1.2.1.-, 1.2.1.18, 1.2.1.27), no gene assigned. metabolites observed in metabolomics data (PR #156)
- 2-methylbutanol + acetyl-CoA => 2-methylbutyl acetate + CoA in the cytoplasm. alcohol acetyltransferase (2-methylbutanol) (EC 2.3.1.84), encoded by ATF2 or ATF1. PMID 12957907.
- 2-methylbutyl acetate [cytoplasm] => 2-methylbutyl acetate [extracellular]. 2-methylbutyl transport, no gene assigned. PMID 10653746.
- acetyl-CoA + ethanol => CoA + ethyl acetate in the cytoplasm. alcohol acetyltransferase (ethanol) (EC 2.3.1.84), encoded by ATF2 or ATF1. PMID 12957907.
- ethyl acetate + H2O => acetate + ethanol + H+ in the cytoplasm. ethyl acetate-hydrolyzing esterase (EC 3.1.-.-), encoded by IAH1. PMID 10855721.
- acetate [cytoplasm] <=> acetate [extracellular]. acetate transport, encoded by ADY2. PMID 14968426.
- acetate [cytoplasm] <=> acetate [nucleus]. acetate transport, no gene assigned.
- H2O + N(alpha)-acetyl-L-methionine <=> acetate + L-methionine in the cytoplasm. N-Acyl-Aliphatic-L-Amino Acid Amidohydrolase (EC 3.5.1.14), no gene assigned. added after the Biolog update (PR #149); bigg:RE2640C;N(alpha)-acetyl-L-methionine_S Source
- acetate + H+ + Hydroquinone => H2O + 4-hydroxyphenyl acetate in the cytoplasm. Carboxylic ester hydrolases (EC 3.1.1.-, 3.1.1.2), no gene assigned. metabolites observed in metabolomics data (PR #156)
- H+ [extracellular] + L-methionine [extracellular] <=> H+ [cytoplasm] + L-methionine [cytoplasm]. L-methionine transport, encoded by BAP2 or AGP1 or BAP3 or GNP1 or MUP1 or MUP3 or GAP1.
- H2O + L-methionine + TRX1 disulphide <=> TRX1 + L-methionine (S)-S-oxide in the cytoplasm. L-methionine:thioredoxin-disulfide S-oxidoreductase (EC 1.8.4.11), encoded by MXR1. added after new annotation (PR #142)
- hydrogen peroxide + TRX1 => 2 H2O + TRX1 disulphide in the cytoplasm. hydrogen peroxide reductase (thioredoxin) (EC 1.11.1.15), encoded by (TSA2 and TRX2) or (TSA2 and TRX1). PMID 15210711.
- TRX1 disulphide [cytoplasm] <=> TRX1 disulphide [peroxisome]. oxidized thioredoxin transport, no gene assigned.
- H2O + L-methionine + TRX1 disulphide <=> TRX1 + L-Methionine S-oxide in the cytoplasm. L-methionine:oxidized-thioredoxin S-oxidoreductase (EC 1.8.4.14), encoded by YKL069W. added after new annotation (PR #142)
- ATP + TRX1 => dATP + H2O + TRX1 disulphide in the cytoplasm. ribonucleoside-triphosphate reductase (ATP), encoded by TRX2.
- dATP + H+ + H2O => ammonium + dITP in the cytoplasm. dATP deamination, no gene assigned.
- dATP + H2O => dAMP + diphosphate + H+ in the cytoplasm. Inosine triphosphate pyrophosphatase (ITPase) (Inosine triphosphatase) (EC 3.6.1.9) (Hydroxylaminopurine sensitivity protein 1) (Non-canonical purine NTP pyrophosphatase) (Non-standard purine NTP pyrophosphatase) (Nucleoside-triphosphate diphosphatase) (Nucleoside-triphosphate pyrophosphatase) (NTPase), encoded by HAM1. added after new annotation (PR #142)
- dAMP + H2O => 2'-deoxyadenosine + phosphate in the cytoplasm. 5'-nucleotidase (dAMP), no gene assigned.
- ATP + dAMP <=> ADP + dADP in the cytoplasm. deoxyadenylate kinase, encoded by FAP7.
- dADP [cytoplasm] <=> dADP [nucleus]. dADP transport, no gene assigned.
- dADP + H+ + H2O => ammonium + dIDP in the cytoplasm. dADP deamination, no gene assigned.
- 0.0036 dAMP + 0.0024 dCMP + 0.0024 dGMP + 0.0036 dTMP => DNA in the cytoplasm. DNA pseudoreaction, no gene assigned.
- dATP + H2O => dADP + H+ + phosphate in the cytoplasm. Endopolyphosphatase (EC 3.6.1.10) (Deoxyadenosine triphosphate phosphohydrolase) (dATP phosphohydrolase) (EC 3.6.1.-) (Exopolyphosphatase) (EC 3.6.1.11) (Phosphate metabolism protein 5), encoded by PPN1. added after new annotation (PR #142)
- CTP + TRX1 => dCTP + H2O + TRX1 disulphide in the cytoplasm. ribonucleoside-triphosphate reductase (CTP), encoded by TRX2.
- GTP + TRX1 => dGTP + H2O + TRX1 disulphide in the cytoplasm. ribonucleoside-triphosphate reductase (GTP), encoded by TRX2.
- dGTP + H2O => dGDP + H+ + phosphate in the cytoplasm. nucleoside-triphosphatase (dGTP), no gene assigned.
- dGDP [cytoplasm] <=> dGDP [nucleus]. dGDP transport, no gene assigned.
- dGDP + H2O => dGMP + H+ + phosphate in the cytoplasm. nucleoside-diphosphatase (dGDP), no gene assigned.
- dGMP + H2O => 2'-deoxyguanosine + phosphate in the cytoplasm. 5'-nucleotidase (dGMP), no gene assigned.
- dGTP + H2O => dGMP + diphosphate + H+ in the cytoplasm. 2'-Deoxyguanosine 5'-triphosphate diphosphohydrolase (EC 3.6.1.9), encoded by HAM1. added after new annotation (PR #142)
- UTP + TRX1 => dUTP + H2O + TRX1 disulphide in the cytoplasm. ribonucleoside-triphosphate reductase (UTP), encoded by TRX2.
- TRX1 [cytoplasm] <=> TRX1 [peroxisome]. reduced thioredoxin transport, no gene assigned.
- L-Methionine S-oxide [extracellular] <=> L-Methionine S-oxide [cytoplasm]. L-methionine S-oxide transport via diffusion (extracellular), no gene assigned. added after the Biolog update (PR #149); seed:rxn08915;L-Methionine S-oxide_S Source
- L-methionine [cytoplasm] <=> L-methionine [vacuole]. L-methionine transport, vacuoluar, no gene assigned. added after the Biolog update (PR #149); L-methionine_N Source
- H2O + Met-Ala <=> L-methionine + L-alanine in the vacuole. Methionine aminopeptidase 2 (MAP 2) (MetAP 2) (EC 3.4.11.18) (Peptidase M), encoded by MAP2 or MAP1. added after new annotation (PR #142)
- H2O + Ala-Gly <=> L-alanine + L-glycine in the vacuole. Vacuolar aminopeptidase 1 (EC 3.4.11.22) (Aminopeptidase yscI) (Leucine aminopeptidase IV) (LAPIV) (Lysosomal aminopeptidase III) (Polypeptidase) (Vacuolar aminopeptidase I), encoded by APE1. added after new annotation (PR #142)
- H2O + Ala-Leu <=> L-leucine + L-alanine in the vacuole. Vacuolar aminopeptidase 1 (EC 3.4.11.22) (Aminopeptidase yscI) (Leucine aminopeptidase IV) (LAPIV) (Lysosomal aminopeptidase III) (Polypeptidase) (Vacuolar aminopeptidase I), encoded by APE1. added after new annotation (PR #142)
- H+ [cytoplasm] + L-alanine [cytoplasm] <=> H+ [vacuole] + L-alanine [vacuole]. L-alanine transport in via proton symport, no gene assigned. added after the Biolog update (PR #149); rhea:29443;L-alanine_N Source
- H+ [cytoplasm] + L-glycine [cytoplasm] <=> H+ [vacuole] + L-glycine [vacuole]. Glycine transport (vacuole), no gene assigned. added after the Biolog update (PR #149); rhea:28899;L-glycine_N Source
- ethanol [cytoplasm] <=> ethanol [extracellular]. ethanol transport, no gene assigned.
- ethanol [cytoplasm] <=> ethanol [mitochondrion]. ethanol transport, mitochondrial, no gene assigned.
- ethyl acetate [cytoplasm] => ethyl acetate [extracellular]. acetic ester transport, no gene assigned. PMID 10653746.
- acetyl-CoA + isoamylol => CoA + isoamyl acetate in the cytoplasm. alcohol acetyltransferase (isoamyl alcohol) (EC 2.3.1.84), encoded by ATF2 or ATF1. PMID 12957907.
- H2O + isoamyl acetate => acetate + H+ + isoamylol in the cytoplasm. isoamyl acetate-hydrolyzing esterase (EC 3.1.-.-), encoded by IAH1. PMID 10855721.
- isoamylol [cytoplasm] <=> isoamylol [extracellular]. isoamyl alcohol transport, no gene assigned.
- isoamylol [cytoplasm] <=> isoamylol [mitochondrion]. isoamyl alcohol transport, no gene assigned.
- isoamyl acetate [cytoplasm] => isoamyl acetate [extracellular]. isoamyl acetate transport, no gene assigned. PMID 10653746.
- acetyl-CoA + isobutanol => CoA + isobutyl acetate in the cytoplasm. alcohol acetyltransferase (isobutyl alcohol) (EC 2.3.1.84), encoded by ATF2 or ATF1. PMID 12957907.
- H2O + isobutyl acetate => acetate + H+ + isobutanol in the cytoplasm. isobutyl acetate-hydrolyzing esterase (EC 3.1.-.-), encoded by IAH1. PMID 10855721.
- isobutanol [cytoplasm] <=> isobutanol [extracellular]. isobutyl alcohol transport, no gene assigned.
- isobutanol [cytoplasm] <=> isobutanol [mitochondrion]. isobutyl alcohol transport, no gene assigned.
- isobutyl acetate [cytoplasm] => isobutyl acetate [extracellular]. isobutyl acetate transport, no gene assigned. PMID 10653746.
- 2-phenylethanol + acetyl-CoA => CoA + phenethyl acetate in the cytoplasm. alcohol acetyltransferase (phenylethanol alcohol) (EC 2.3.1.84), encoded by ATF2 or ATF1. PMID 12957907.
- phenethyl acetate [cytoplasm] => phenethyl acetate [extracellular]. phenethyl acetate transport, no gene assigned. PMID 10653746.
- acetyl-CoA + L-serine => CoA + O-acetyl-L-serine in the cytoplasm. serine O-acetyltransferase, encoded by (NAT1 and NAT2 and ARD1) or (NAT1 and NAT2). PMID 8335636.
- acetyl-CoA [cytoplasm] <=> acetyl-CoA [nucleus]. acetyl-CoA transport, no gene assigned.
- acetyl-CoA + spermine => CoA + H+ + N(1)-acetylspermine in the cytoplasm. diamine transaminase, encoded by PAA1.
- acetyl-CoA + spermidine => CoA + H+ + N(1)-acetylspermidine in the cytoplasm. spermidine acetyltransferase, no gene assigned.
- acetyl-CoA + [protein]-L-lysine <=> CoA + H+ + [protein]-N(6)-acetyl-L-lysine in the cytoplasm. D-amino-acid N-acetyltransferase HPA3 (DNT) (EC 2.3.1.36) (EC 2.3.1.48) (Histone and other protein acetyltransferase 3), encoded by HPA3. added after new annotation (PR #142)
- CoA + H+ + N-acetyl-L-cysteine <=> acetyl-CoA + L-cysteine in the cytoplasm. Amino-Acid N-Acetyltransferase, no gene assigned. added after the Biolog update (PR #149); bigg:RE2223M;N-acetyl-L-cysteine_S Source
- H+ [extracellular] + L-cysteine [extracellular] <=> H+ [cytoplasm] + L-cysteine [cytoplasm]. L-cystine transport, encoded by BAP2 or TAT1 or AGP1 or BAP3 or GNP1 or GAP1 or TAT2. PMID 9573211.
- H+ + L-cysteine + L-glycine + O-acetyl-L-homoserine + ribose-5-phosphate => 4-methyl-5-(2-phosphonooxyethyl)thiazole + acetate + ammonium + CO2 + gamma-aminobutyrate + 3 H2O + pyruvate in the cytoplasm. thiazole phosphate synthesis (ribose 5-phosphate), no gene assigned.
- D-Serine <=> ammonium + pyruvate in the cytoplasm. D-serine ammonia-lyase (EC 4.3.1.18), encoded by DSD1. added after new annotation (PR #142)
- H+ + 2 pyruvate => CO2 + (2S)-2-acetolactate in the cytoplasm. pyruvate:pyruvate acetaldehydetransferase (decarboxylating); (S)-2-acetolactate pyruvate-lyase (carboxylating) (EC 2.2.1.6), no gene assigned. metabolites observed in metabolomics data (PR #156)
- NADP(+) + (R)-2,3-dihydroxy-3-methylbutanoate <=> H+ + NADPH + (2S)-2-acetolactate in the cytoplasm. (R)-2,3-dihydroxy-3-methylbutanoate:NADP+ oxidoreductase (isomerizing) (EC 1.1.1.383, 1.1.1.86), no gene assigned. metabolites observed in metabolomics data (PR #156)
- D-xylulose 5-phosphate + H+ + L-cysteine + L-glycine + O-acetyl-L-homoserine => 4-methyl-5-(2-phosphonooxyethyl)thiazole + acetate + ammonium + CO2 + gamma-aminobutyrate + 3 H2O + pyruvate in the cytoplasm. thiazole phosphate synthesis (xylulose 5-phosphate), no gene assigned.
- H2O + L-cysteinylglycine <=> L-cysteine + L-glycine in the cytoplasm. L-cysteinylglycine dipeptidase (EC 3.4.13.-), encoded by DUG1. added after new annotation (PR #142)
- H+ [extracellular] + L-glycine [extracellular] <=> H+ [cytoplasm] + L-glycine [cytoplasm]. glycine transport, encoded by AGP1 or GAP1 or TAT2 or PUT4 or DIP5. PMID 9573211.
- L-glycine [cytoplasm] <=> L-glycine [mitochondrion]. glycine transport, no gene assigned.
- H2O + R-S-Cysteinylglycine <=> L-glycine + S-Substituted L-cysteine in the cytoplasm. Cys-Gly metallodipeptidase DUG1 (EC 3.4.13.-) (Deficient in utilization of glutathione protein 1) (GSH degradosomal complex subunit DUG1), encoded by DUG1. added after new annotation (PR #142)
- H2O + Glycyl-tRNA(Ala) <=> L-glycine + tRNA(Ala) in the cytoplasm. D-aminoacyl-tRNA deacylase (DTD) (EC 3.1.1.96) (D-tyrosyl-tRNA(Tyr) deacylase) (Gly-tRNA(Ala) deacylase) (EC 3.1.1.-), encoded by DTD1. added after new annotation (PR #142)
- L-glycine + NAD + Sulfur donor <=> 3 H2O + nicotinamide + ADP-5-ethyl-4-methylthiazole-2-carboxylate in the cytoplasm. Thiamine thiazole synthase (Thiazole biosynthetic enzyme), encoded by THI4. added after new annotation (PR #142)
- nicotinamide + S-adenosyl-L-methionine => 1-methylnicotinamide + S-adenosyl-L-homocysteine in the cytoplasm. nicotinamide N-methyltransferase (EC 2.1.1.-), encoded by NNT1. PMID 12736687.
- S-adenosyl-L-homocysteine [cytoplasm] <=> S-adenosyl-L-homocysteine [mitochondrion]. S-adenosyl-L-homocysteine transport, no gene assigned.
- S-adenosyl-L-homocysteine [cytoplasm] <=> S-adenosyl-L-homocysteine [endoplasmic reticulum membrane]. S-adenosyl-L-homocysteine transport, cytoplasm-ER membrane, no gene assigned.
- S-adenosyl-L-methionine + [cytochrome c]-L-lysine <=> H+ + S-adenosyl-L-homocysteine + [cytochrome c]-N6-methyl-L-lysine in the cytoplasm. Cytochrome c lysine N-methyltransferase 1 (EC 2.1.1.59), encoded by CTM1. added after new annotation (PR #142)
- S-adenosyl-L-methionine + Protein C-terminal S-farnesyl-L-cysteine <=> S-adenosyl-L-homocysteine + Protein C-terminal S-farnesyl-L-cysteine methyl ester in the cytoplasm. S-Adenosyl-L-methionine:protein-C-terminal-S-farnesyl-L-cysteine O-methyltransferase (EC 2.1.1.100), encoded by STE14. added after new annotation (PR #142)
- S-adenosyl-L-methionine + carnosine <=> H+ + S-adenosyl-L-homocysteine + anserine in the cytoplasm. S-adenosyl-L-methionine:carnosine N-methyltransferase (EC 2.1.1.22), encoded by YNL092W. added after new annotation (PR #142)
- nicotinamide [cytoplasm] <=> nicotinamide [nucleus]. nicotinamide diffusion, no gene assigned.
- CoA + NADP(+) + 3-oxopropanoate => acetyl-CoA + CO2 + NADPH in the cytoplasm. 3-Oxopropanoate:NADP+ oxidoreductase (decarboxylating, CoA-acetylating) (EC 1.2.1.-, 1.2.1.18), no gene assigned. metabolites observed in metabolomics data (PR #156)
- H+ + 3-oxopropanoate => acetaldehyde + CO2 in the cytoplasm. 3-oxopropanoate carboxy-lyase (EC 4.1.1.-, 4.2.1.155), no gene assigned. metabolites observed in metabolomics data (PR #156)
- H2O + N-(4-oxoglutarate)-L-cysteinylglycine <=> 2-oxoglutarate + L-cysteinylglycine in the mitochondrion. Deaminated glutathione amidase (dGSH amidase) (EC 3.5.1.-) (Nitrilase homolog 1), encoded by NIT2. added after new annotation (PR #142)
- H+ [extracellular] + 2-aminobutanoate [extracellular] <=> H+ [cytoplasm] + 2-aminobutanoate [cytoplasm]. 2-aminobutyrate transport, no gene assigned. added after the Biolog update (PR #149); 2-aminobutanoate_N Source
- H+ + NADPH + L-xylulose <=> NADP(+) + xylitol in the cytoplasm. Xylitol:NADP+ 4-oxidoreductase (L-xylulose-forming) (EC 1.1.1.10), no gene assigned. added after the Biolog update (PR #149); rhea:17025;D-arabinose_C Source
- NADP(+) + (R)-2,3-dihydroxy-3-methylbutanoate <=> H+ + NADPH + 3-hydroxy-3-methyl-2-oxobutanoate in the cytoplasm. (R)-2,3-Dihydroxy-3-methylbutanoate:NADP+ oxidoreductase (isomerizing) (EC 1.1.1.86), no gene assigned. metabolites observed in metabolomics data (PR #156)
- 15-cis-phytoene + 4 NADP(+) => all-trans-lycopene + 4 NADPH in the cytoplasm. crtI, no gene assigned.
- all-trans-lycopene => γ-carotene in the cytoplasm. crtYB_b, no gene assigned.
- γ-carotene => β-carotene in the cytoplasm. crtYB_c, no gene assigned.
- β-carotene => in the cytoplasm. DM_b_carotene, encoded by unknown gene.
- all-trans-lycopene => in the cytoplasm. DM_lycopene, encoded by unknown gene.
- xylitol [extracellular] <=> xylitol [cytoplasm]. xylitol transport, no gene assigned.
- phosphate [mitochondrion] + succinate [cytoplasm] => phosphate [cytoplasm] + succinate [mitochondrion]. succinate transport, encoded by DIC1.
- FADH2 + fumarate <=> FAD + succinate in the mitochondrion. fumarate reductase (EC 1.3.1.6), encoded by FRD1. PMID 22672422, 8946166, 9587404.
- NAD + succinate <=> fumarate + H+ + NADH in the mitochondrion. succinate:NAD+ oxidoreductase (EC 1.3.1.6), encoded by OSM1. added after new annotation (PR #142)
- fumarate [mitochondrion] + succinate [cytoplasm] => fumarate [cytoplasm] + succinate [mitochondrion]. succinate-fumarate transport, encoded by SFC1. PMID 9395087.
- fumarate [extracellular] <=> fumarate [cytoplasm]. formate transport, no gene assigned.
- succinate [extracellular] <=> succinate [cytoplasm]. succinate transport, no gene assigned.
- H2O + O-succinyl-L-homoserine <=> 2-oxobutanoate + ammonium + H+ + succinate in the cytoplasm. O-Succinyl-L-homoserine succinate-lyase (deaminating; 2-oxobutanoate-forming) (EC 2.5.1.48), encoded by HSU1 or YML082W. added after new annotation (PR #142)
- 2-oxobutanoate [cytoplasm] <=> 2-oxobutanoate [mitochondrion]. 2-oxobutanoate transporter, no gene assigned.
- hydrogen sulfide + O-succinyl-L-homoserine <=> L-homocysteine + succinate in the cytoplasm. O4-succinyl-L-homoserine:hydrogen sulfide S-(3-amino-3-carboxypropyl)transferase; O-succinyl-L-homoserine succinate-lyase (adding hydrogen sulfide) (EC 2.5.1.-, 2.5.1.48), encoded by STR2 or HSU1 or YML082W. added after the Biolog update (PR #149); rhea:27826;L-methionine_N Source
- 4-hydroxybenzoyl-CoA + H2O => 4-hydroxybenzoate + CoA + H+ in the mitochondrion. 4-hydroxybenzoate formation, no gene assigned. PMID 11583838.
- 4-hydroxybenzoate [cytoplasm] <=> 4-hydroxybenzoate [mitochondrion]. 4-hydroxybenzoate transport, no gene assigned.
- 4-diphospho-1D-myo-inositol pentakisphosphate + H2O <=> 2 H+ + myo-inositol hexakisphosphate + phosphate in the cytoplasm. 4PP-IP5 depyrophosphorylation to IP6 (EC 2.7.4.21, 2.7.4.24, 3.6.1.52, 3.6.1.60), encoded by VIP1 or DDP1. PMID 17412958.
- 6-diphospho-1D-myo-inositol pentakisphosphate + H2O <=> 2 H+ + myo-inositol hexakisphosphate + phosphate in the cytoplasm. 6PP-IP5 depyrophosphorylation to IP6 (EC 2.7.4.21, 2.7.4.24, 3.6.1.52, 3.6.1.60), encoded by VIP1 or DDP1. PMID 17412958.
- myo-inositol hexakisphosphate [cytoplasm] <=> myo-inositol hexakisphosphate [nucleus]. inositol hexakisphosphate transport, no gene assigned.
- myo-inositol hexakisphosphate [extracellular] <=> myo-inositol hexakisphosphate [cytoplasm]. myo-inositol phosphate transport via diffusion (extracellular to periplasm), no gene assigned. added after the Biolog update (PR #149); seed:rxn08925;myo-inositol hexakisphosphate_P Source
- 5-diphospho-1D-myo-inositol pentakisphosphate + H2O => 2 H+ + myo-inositol hexakisphosphate + phosphate in the cytoplasm. 5-diphosphoinositol-1,2,3,4,6-pentakisphosphate diphosphohydrolase (EC 3.6.1.52, 3.6.1.60), encoded by DDP1. PMID 10419486.
- S-methyl-5-thio-alpha-D-ribose 1-phosphate <=> S-methyl-5-thio-D-ribulose 1-phosphate in the cytoplasm. 5-methylthioribose-1-phosphate isomerase, encoded by MRI1. PMID 14506228.
- S-methyl-5-thio-D-ribulose 1-phosphate => 5-(methylsulfanyl)-2,3-dioxopentyl phosphate + H2O in the cytoplasm. 5-methylthio-5-deoxy-D-ribulose 1-phosphate dehydratase, encoded by MDE1. PMID 14506228.
- 5-diphospho-1D-myo-inositol pentakisphosphate + 2 H+ + phosphate <=> 4,5-bis(diphospho)-1D-myo-inositol tetrakisphosphate + H2O in the cytoplasm. 5PP-IP5 pyrophosphorylation to 4,5-PP2-IP4 (EC 2.7.4.21, 2.7.4.24), encoded by VIP1. PMID 17412958.
- 5-diphospho-1D-myo-inositol pentakisphosphate + 2 H+ + phosphate <=> 5,6-bis(diphospho)-1D-myo-inositol tetrakisphosphate + H2O in the cytoplasm. 5PP-IP5 pyrophosphorylation to 5,6-PP2-IP4 (EC 2.7.4.21, 2.7.4.24), encoded by VIP1. PMID 17412958.
- 5,6-bis(diphospho)-1D-myo-inositol tetrakisphosphate + 3 H2O => 6 H+ + myo-inositol 1,3,4,5,6-pentakisphosphate + 3 phosphate in the cytoplasm. diphosphoinositol-1,3,4,6-tetrakisphosphate diphosphohydrolase (EC 3.6.1.52, 3.6.1.60), encoded by DDP1. PMID 10419486.
- myo-inositol 1,3,4,5,6-pentakisphosphate [cytoplasm] <=> myo-inositol 1,3,4,5,6-pentakisphosphate [nucleus]. 1D-myo-inositol 1,3,4,5,6-pentakisphosphate diffusion, no gene assigned.
- CoA + H2O => adenosine 3',5'-bismonophosphate + 2 H+ + pantetheine 4'-phosphate in the mitochondrion. acyl carrier protein synthase (EC 2.7.8.7), encoded by PPT2.
- adenosine 3',5'-bismonophosphate [cytoplasm] <=> adenosine 3',5'-bismonophosphate [mitochondrion]. adenosine 3',5'-bisphosphate transport, no gene assigned.
- pantetheine 4'-phosphate [cytoplasm] <=> pantetheine 4'-phosphate [mitochondrion]. panthetheine 4'-phosphate transport, no gene assigned.
- ATP + H+ + pantetheine 4'-phosphate => 3'-dephospho-CoA + diphosphate in the mitochondrion. panthetheine-phosphate adenylyltransferase, no gene assigned.
- geranylgeranyl diphosphate + isopentenyl diphosphate => diphosphate + pentaprenyl diphosphate in the cytoplasm. geranylgeranyltranstransferase, no gene assigned. PMID 15792955.
- pentaprenyl diphosphate [cytoplasm] <=> pentaprenyl diphosphate [mitochondrion]. pentaprenyl diphosphate transport, no gene assigned. PMID 11583838.
- 2 glutathione + hydrogen peroxide <=> glutathione disulfide + 2 H2O in the mitochondrion. glutathione peroxidase, mitochondria, encoded by GRX5. PMID 12138088.
- CoA + L-2-amino-3-oxobutanoate => acetyl-CoA + L-glycine in the cytoplasm. glycine C-acetyltransferase, no gene assigned. PMID 3086094.
- heme o + NADH + oxygen => H2O + heme a + NAD in the mitochondrion. heme O monooxygenase (EC 1.18.1.6), encoded by COX15 or (ARH1 and YAH1). PMID 11788607.
- heme a [mitochondrion] <=> heme a [cytoplasm]. heme a transport, no gene assigned.
- hydrogen peroxide + TRX1 => 2 H2O + TRX1 disulphide in the mitochondrion. hydrogen peroxide reductase (thioredoxin) (EC 1.11.1.15), encoded by PRX1 and TRX3. PMID 10821871.
- H2O + L-asparagine => ammonium + L-aspartate in the extracellular. L-asparaginase (EC 3.5.1.1), encoded by ASP3-1 or ASP3-2 or ASP3-3 or ASP3-4. PMID 3042786.
- (S)-lactaldehyde + H2O + NAD => (S)-lactate + 2 H+ + NADH in the cytoplasm. lactaldehyde dehydrogenase, encoded by GRE2. PMID 3908097.
- (S)-lactate [cytoplasm] <=> (S)-lactate [mitochondrion]. L-lactate transport, encoded by JEN1. PMID 17761666.
- H2O + leukotriene A4 <=> (5S,6S)-di-HETE in the cytoplasm. leukotriene A4 hydrolase (EC 3.3.2.6), encoded by LAP2. PMID 11601994.
- H2O + leukotriene A4 <=> (5S,6S)-di-HETE in the nucleus. leukotriene A4 hydrolase (EC 3.3.2.6), encoded by LAP2. PMID 11601994.
- H2O + leukotriene A4 <=> Delta(6)-trans,Delta(8)-cis-leukotriene B4 in the cytoplasm. leukotriene A4 hydrolase (EC 3.3.2.6), encoded by LAP2. PMID 11601994.
- H2O + leukotriene A4 <=> Delta(6)-trans,Delta(8)-cis-leukotriene B4 in the nucleus. leukotriene A4 hydrolase (EC 3.3.2.6), encoded by LAP2. PMID 11601994.
- H2O + leukotriene A4 <=> leukotriene B4 in the cytoplasm. leukotriene A4 hydrolase (EC 3.3.2.6), encoded by LAP2. PMID 11601994.
- H2O + leukotriene A4 <=> leukotriene B4 in the nucleus. leukotriene A4 hydrolase (EC 3.3.2.6), encoded by LAP2. PMID 11601994.
- H+ [cytoplasm] + NADH [cytoplasm] + ubiquinone-6 [mitochondrion] => NAD [cytoplasm] + ubiquinol-6 [mitochondrion]. NADH dehydrogenase, cytosolic/mitochondrial (EC 1.6.5.9), encoded by NDE2 or NDE1. PMID 9733747.
- H+ + NADH + ubiquinone-6 => NAD + ubiquinol-6 in the mitochondrion. NADH:ubiquinone oxidoreductase (EC 1.6.5.9), encoded by NDI1.
- H2O + UDP => H+ + phosphate + UMP in the Golgi. nucleoside diphosphatase (EC 3.6.1.42), encoded by GDA1.
- GDP + H2O => GMP + H+ + phosphate in the Golgi. nucleoside-diphosphatase (GDP), Golgi (EC 3.6.1.42), encoded by GDA1.
- GDP-alpha-D-mannose [cytoplasm] + GMP [Golgi] => GDP-alpha-D-mannose [Golgi] + GMP [cytoplasm]. GDP-mannose antiport, encoded by VRG4. PMID 9395539.
- GDP-alpha-D-mannose + inositol-P-ceramide A (C24) => GDP + mannosylinositol phosphorylceramide A (C24) in the Golgi. MIPC synthase (EC 2.-.-.-, 2.4.-.-), encoded by (CSG2 and CSH1) or (CSG2 and SUR1). PMID 12954640, 18296751.
- mannosylinositol phosphorylceramide A (C24) [Golgi] + 1-phosphatidyl-1D-myo-inositol (1-16:0, 2-16:1) [Golgi membrane] => inositol phosphomannosylinositol phosphoceramide A (C24) [Golgi] + diglyceride (1-16:0, 2-16:1) [Golgi membrane]. inositolphosphotransferase (PI (1-16:0, 2-16:1) MIPC-A (C24)) (EC 2.-.-.-), encoded by IPT1. PMID 18296751, 9368028.